model_Bpertussis_diamond_auto (BioSystemsUM/merlinv4_paper): Methane metabolism
Organism: an organism or community that the file does not name
22 reactions and 23 genes.

reaction | equation | compartment | EC | gene rule | PMID
D-Glycerate + ATP <=> 2-Phospho-D-glycerate + ADP | D-Glycerate + ATP <=> 2-Phospho-D-glycerate + ADP | inside | 2.7.1.165 | BP3332 | -
2-Phospho-D-glycerate <=> 3-Phospho-D-glycerate | 2-Phospho-D-glycerate <=> 3-Phospho-D-glycerate | inside | 5.4.2.12, 5.4.2.11 | BP0607 | -
3-Phospho-D-glycerate + NAD+ <=> 3-Phosphonooxypyruvate + NADH + H+ | NAD+ + 3-Phospho-D-glycerate <=> 3-Phosphonooxypyruvate + H+ + NADH | inside | 1.1.1.95 | BP3271 or BP0155 | -
O-Phospho-L-serine + 2-Oxoglutarate <=> 3-Phosphonooxypyruvate + L-Glutamate | O-Phospho-L-serine + 2-Oxoglutarate <=> 3-Phosphonooxypyruvate + L-Glutamate | inside | 2.6.1.52 | BP0945 | -
2-Phospho-D-glycerate <=> Phosphoenolpyruvate + H2O | 2-Phospho-D-glycerate <=> Phosphoenolpyruvate + H2O | inside | 4.2.1.11 | BP2386 | -
ATP + Pyruvate + H2O <=> AMP + Phosphoenolpyruvate + Orthophosphate | H2O + ATP + Pyruvate <=> Phosphoenolpyruvate + AMP + Orthophosphate | inside | 2.7.9.2 | BP1436 | -
Orthophosphate + Oxaloacetate <=> H2O + Phosphoenolpyruvate + CO2 | Orthophosphate + Oxaloacetate <=> H2O + Phosphoenolpyruvate + CO2 | inside | 4.1.1.31 | BP0215 | -
ATP + Acetate + CoA <=> AMP + Diphosphate + Acetyl-CoA | Acetate + ATP + CoA <=> Diphosphate + AMP + Acetyl-CoA | inside | 6.2.1.1 | BP2409 | -
Acetyl-CoA + Orthophosphate <=> CoA + Acetyl phosphate | Orthophosphate + Acetyl-CoA <=> Acetyl phosphate + CoA | inside | 2.3.1.8 | BP1004 | -
ATP + Acetate <=> ADP + Acetyl phosphate | Acetate + ATP <=> ADP + Acetyl phosphate | inside | 2.7.2.1, 2.7.2.15 | BP1003 | -
D-Fructose 1,6-bisphosphate + H2O <=> D-Fructose 6-phosphate + Orthophosphate | H2O + D-Fructose 1,6-bisphosphate <=> D-Fructose 6-phosphate + Orthophosphate | inside | 3.1.3.11 | BP0868 | -
D-Glycerate + NAD+ <=> Hydroxypyruvate + NADH + H+ | D-Glycerate + NAD+ <=> H+ + NADH + Hydroxypyruvate | inside | 1.1.1.81, 1.1.1.29, 1.1.1.26 | BP2304 or BP0283 | -
O-Phospho-L-serine + H2O <=> L-Serine + Orthophosphate | H2O + O-Phospho-L-serine <=> L-Serine + Orthophosphate | inside | 3.1.3.3 | BP0863 or BP1455 | -
5,10-Methylenetetrahydrofolate + Glycine + H2O <=> Tetrahydrofolate + L-Serine | Glycine + H2O + 5,10-Methylenetetrahydrofolate <=> L-Serine + Tetrahydrofolate | inside | 2.1.2.1 | BP2952 | -
L-Serine + 5,6,7,8-Tetrahydromethanopterin <=> 5,10-Methylenetetrahydromethanopterin + Glycine + H2O | 5,6,7,8-Tetrahydromethanopterin + L-Serine <=> 5,10-Methylenetetrahydromethanopterin + Glycine + H2O | inside | 2.1.2.1 | BP2952 | -
(S)-Malate + NAD+ <=> Oxaloacetate + NADH + H+ | NAD+ + (S)-Malate <=> H+ + NADH + Oxaloacetate | inside | 1.1.1.37, 1.1.1.299 | BP2365 | -
Trimethylamine + 2 Ferricytochrome c + H2O <=> Trimethylamine N-oxide + 2 Ferrocytochrome c + 2 H+ | H2O + Trimethylamine + 2 Ferricytochrome c <=> 2 H+ + 2 Ferrocytochrome c + Trimethylamine N-oxide | inside | 1.7.2.3 | BP0675 | -
(2R)-3-Sulfolactate + NAD+ <=> 3-Sulfopyruvate + NADH + H+ | (2R)-3-Sulfolactate + NAD+ <=> H+ + NADH + 3-Sulfopyruvate | inside | 1.1.1.37, 1.1.1.337 | BP2365 | -
S-(Hydroxymethyl)glutathione + NAD+ <=> S-Formylglutathione + NADH + H+ | NAD+ + S-(Hydroxymethyl)glutathione <=> H+ + S-Formylglutathione + NADH | inside | 1.1.1.284 | BP3751 | -
S-Formylglutathione + H2O <=> Formate + Glutathione | H2O + S-Formylglutathione <=> Formate + Glutathione | inside | 3.1.2.12 | BP3750 | -
Glutathione + Formaldehyde <=> S-(Hydroxymethyl)glutathione | Formaldehyde + Glutathione <=> S-(Hydroxymethyl)glutathione | inside | 4.4.1.22 | - | -
Formate + NAD+ <=> H+ + CO2 + NADH | NAD+ + Formate <=> H+ + NADH + CO2 | inside | 1.17.1.9 | BP1513 or BP1472 | -